Model Exported from COBRA Toolbox (emilpaulitz/PCM): MetaCyc:adenosine ribonucleotides de novo biosynthesis
Organism: an organism or community that the file does not name
5 reactions and 4 genes.

1. IMP_L-Aspartate ligase, EC 6.3.4.4
   Aspartate + Inosine 5-Monophosphate + Guanosine triphosphate + 2.22742 prot_G00748 → Orthophosphate + 2 H+, proton + adenylo-succinate + Guanosine diphosphate  (chloroplast)
   Genes: ATCol_0_3G51330
   Rhea 15753, 15754; KEGG R01135; MetaNetX MNXR192666

2. N6-(1,2-dicarboxyethyl)AMP AMP-lyase (fumarate-forming), EC 4.3.2.2
   adenylo-succinate + 1.82533 prot_G00347 → Adenosine 5-monophosphate + Fumarate  (chloroplast)
   Genes: ATCol_0_1G40840
   Rhea 16853, 16854; KEGG R01083; MetaNetX MNXR190613

3. ATP:AMP phosphotransferase, EC 2.7.4.3
   Adenosine 5-monophosphate + Adenosine 5-triphosphate + 0.0174035 prot_G01258 → 2 Adenosine 5-diphosphate  (chloroplast)
   Genes: ATCol_0_5G34570
   Rhea 12973, 12974; KEGG R00127; MetaNetX MNXR95450

4. ATP:AMP phosphotransferase (reversible), EC 2.7.4.3
   2 Adenosine 5-diphosphate + 0.0174035 prot_G01258 → Adenosine 5-monophosphate + Adenosine 5-triphosphate  (chloroplast)
   Genes: ATCol_0_5G34570
   Rhea 12973, 12974; KEGG R00127; MetaNetX MNXR95450

5. N6-(1,2-dicarboxyethyl)AMP AMP-lyase (fumarate-forming), EC 4.3.2.2
   adenylo-succinate + 1.85419 prot_G00959 → Adenosine 5-monophosphate + Fumarate  (chloroplast)
   Genes: ATCol_0_4G30020
   Rhea 16853, 16854; KEGG R01083; MetaNetX MNXR190613